One subsystem of CG (cumbof/muODE), a genome-scale metabolic model of an organism or community that the file does not name: 4 reactions and 2 genes.

1. D-glucose-6-phosphate aldose-ketose-isomerase, EC 5.3.1.9
   D-glucose-6-phosphate ⇌ D-fructose-6-phosphate  (cytosol)
   Genes: CP102272_1_1750 or CP102272_1_242

2. beta-D-Glucose 6-phosphate ketol-isomerase, EC 5.3.1.9
   beta-D-Glucose 6-phosphate ⇌ D-fructose-6-phosphate  (cytosol)
   Genes: CP102272_1_1750 or CP102272_1_242

3. alpha-D-Glucose 6-phosphate ketol-isomerase, EC 5.3.1.9
   D-glucose-6-phosphate ⇌ beta-D-Glucose 6-phosphate  (cytosol)
   Genes: CP102272_1_1750 or CP102272_1_242

4. alpha-D-Glucose 6-phosphate ketol-isomerase, EC 5.3.1.9
   6-O-phosphonato-alpha-D-glucopyranose ⇌ 6-O-phosphonato-beta-D-fructofuranose  (cytosol)
   Genes: CP102272_1_1750 or CP102272_1_242

Genes: CP102272_1_1750, CP102272_1_242

Subsystem: sucrose biosynthesis III